Peroxisome - Klebsiella ornithinolytica B6
KEGG pathway ror04146
Organism: Klebsiella ornithinolytica B6 (Prokaryotes > Bacteria > Enterobacteria > Klebsiella)
Projected from a reference pathway through KEGG orthologs, so not all of it need apply to this organism.
Class: Cellular Processes > Transport and catabolism

[Genes]
RORB6_03170: long-chain-fatty-acid--CoA ligase [K01897; EC 6.2.1.3]
nudC (RORB6_17535): NADH pyrophosphatase [K03426; EC 3.6.1.22]
RORB6_06450: FAD linked oxidase domain-containing protein [K00803; EC 2.5.1.26]
RORB6_07140: alkylglycerone-phosphate synthase [K00803; EC 2.5.1.26]
RORB6_08925: isocitrate dehydrogenase [K00031; EC 1.1.1.42]
katE (RORB6_08485): hydroperoxidase II [K03781; EC 1.11.1.6]
RORB6_05015: superoxide dismutase [K04565; EC 1.15.1.1]
RORB6_04965: superoxide dismutase [K04564; EC 1.15.1.1]
RORB6_18220: superoxide dismutase [K04564; EC 1.15.1.1]
